Primary bile acid biosynthesis in Lactobacillus sp. UMNPBX11
Subsystem of Lactobacillus sp. UMNPBX11 (Tjmoutinho/Lactobacillus), a genome-scale metabolic model of Lactobacillus sp. UMNPBX11. It holds 6 reactions and 2 genes.
The model file names no subsystems; reactions are grouped by the subsystem or pathway that their identifiers have in BiGG, VMH, KEGG or MetaCyc, so a group may be only a fragment of its pathway.

- H2O + Taurochenodeoxycholate <=> Taurine + Chenodiol in the cytosol. chenodeoxycholoyltaurine amidohydrolase (EC 3.5.1.24, 3.5.1.74), encoded by 2042036_._3_._peg_._246.
- H2O + Taurocholate <=> Taurine + Cholate in the cytosol. Taurocholate amidohydrolase (EC 3.5.1.24), encoded by 2042036_._3_._peg_._246.
- H2O + Glycocholate <=> Glycine + Cholate in the cytosol. Glycocholate amidohydrolase (EC 3.5.1.24), encoded by 2042036_._3_._peg_._246.
- H2O + Glycochenodeoxycholate <=> Glycine + Chenodiol in the cytosol. Glycochenodeoxycholate amidohydrolase (EC 3.5.1.24), encoded by 2042036_._3_._peg_._246.
- Propionyl-CoA + Choloyl-CoA <=> CoA + 3alpha,7alpha,12alpha-Trihydroxy-5beta-24-oxocholestanoyl-CoA in the cytosol. 3alpha,7alpha,12alpha-trihydroxy-5beta-cholanoyl-CoA:propanoyl-CoA C-acyltransferase (EC 2.3.1.176), encoded by 2042036_._3_._peg_._1307.
- Propionyl-CoA + Chenodeoxycholoyl-CoA <=> CoA + 3alpha,7alpha-Dihydroxy-5beta-24-oxocholestanoyl-CoA in the cytosol. Propanoyl-CoA:acetyl-CoA C-acyltransferase (EC 2.3.1.176), encoded by 2042036_._3_._peg_._1307.

Genes: 2042036_._3_._peg_._246, 2042036_._3_._peg_._1307